Glycerophospholipid metabolism in an organism or community that the file does not name
Subsystem of 1252_or_mb1_mdr_rdr_dp_mb2_lib_bz_fix (JorgeAEP/JorgeEspejel_MasterThesis), a genome-scale metabolic model of an organism or community that the file does not name. It holds 97 reactions and 18 genes.
The model file names no subsystems; reactions are grouped by the subsystem or pathway that their identifiers have in BiGG, VMH, KEGG or MetaCyc, so a group may be only a fragment of its pathway.

- 2-Acyl-sn-glycero-3-phosphoglycerol (n-C16:0) + Palmitoyl-ACP (n-C16:0ACP) → Acyl carrier protein + Phosphatidylglycerol (dihexadecanoyl, n-C16:0) in the cytosol. 2 acyl acyl carrier protein glycerophospho glycerol acyltransferase  n C160, encoded by JKJOLH_02405.
- 2-Acyl-sn-glycero-3-phosphoglycerol (n-C18:1) + Cis-octadec-11-enoyl-[acyl-carrier protein] (n-C18:1) → Acyl carrier protein + Phosphatidylglycerol (dioctadec-11-enoyl, n-C18:1) in the cytosol. 2 acyl acyl carrier protein glycerophospho glycerol acyltransferase  n C160, encoded by JKJOLH_02405.
- 2-Acyl-sn-glycero-3-phosphoethanolamine (n-C16:0) + Palmitoyl-ACP (n-C16:0ACP) → Acyl carrier protein + Phosphatidylethanolamine (dihexadecanoyl, n-C16:0) in the cytosol. 2 acyl acyl carrier protein glycerophospho glycerol acyltransferase  n C160, encoded by JKJOLH_02405.
- 2-Acyl-sn-glycero-3-phosphoethanolamine (n-C18:1) + Cis-octadec-11-enoyl-[acyl-carrier protein] (n-C18:1) → Acyl carrier protein + Phosphatidylethanolamine (dioctadec-11-enoyl, n-C18:1) in the cytosol. 2 acyl acyl carrier protein glycerophospho glycerol acyltransferase  n C160, encoded by JKJOLH_02405.
- 2-Acyl-sn-glycero-3-phosphoethanolamine (n-C14:1) + ATP + Tetradecenoate (n-C14:1) → AMP + Phosphatidylethanolamine (ditetradec-7-enoyl, n-C14:1) + Diphosphate in the cytosol. 2-acyl-glycerophospho-ethanolamine acyltransferase (n-C14:1), no gene assigned.
- 2-Acyl-sn-glycero-3-phosphoethanolamine (n-C18:0) + ATP + Octadecanoate (n-C18:0) → AMP + Phosphatidylethanolamine (dioctadecanoyl, n-C18:0) + Diphosphate in the cytosol. 2-acyl-glycerophospho-ethanolamine acyltransferase (n-C18:0) (EC 2.3.1.40), no gene assigned.
- 2-Acyl-sn-glycero-3-phosphoglycerol (n-C18:0) + ATP + Octadecanoate (n-C18:0) → AMP + Phosphatidylglycerol (dioctadecanoyl, n-C18:0) + Diphosphate in the cytosol. 2-acyl-glycerophospho-glycerol acyltransferase (n-C18:0), no gene assigned.
- H+ + Palmitoyl-ACP (n-C16:0ACP) + Phosphate → Acyl carrier protein + Hexadecanoyl-phosphate (n-C16:0) in the cytosol. Acyl-(acyl carrier protein):phosphate acyltransferase (C16:0), encoded by JKJOLH_02623 and JKJOLH_03598.
- Glycerol 3-phosphate + Hexadecanoyl-phosphate (n-C16:0) → 1-hexadecanoyl-sn-glycerol 3-phosphate + H+ + Phosphate in the cytosol. Acyl-phosphate:glycerol-3-phosphate acyltransferase (C16:0), encoded by JKJOLH_00964.
- 1-hexadecanoyl-sn-glycerol 3-phosphate + Palmitoyl-ACP (n-C16:0ACP) → Acyl carrier protein + 1,2-dihexadecanoyl-sn-glycerol 3-phosphate in the cytosol. 1-hexadecanoyl-sn-glycerol 3-phosphate O-acyltransferase (n-C16:0) (EC 2.3.1.51), encoded by JKJOLH_00069.
- CTP + H+ + 1,2-dihexadecanoyl-sn-glycerol 3-phosphate → CDP-1,2-dihexadecanoylglycerol + Diphosphate in the cytosol. CDP-diacylglycerol synthetase (n-C16:0) (EC 2.7.7.41), encoded by JKJOLH_02096.
- CDP-1,2-dihexadecanoylglycerol + Glycerol 3-phosphate → CMP + H+ + Phosphatidylglycerophosphate (dihexadecanoyl, n-C16:0) in the cytosol. Phosphatidylglycerol synthase (n-C16:0) (EC 2.7.8.5), encoded by JKJOLH_02404.
- H2O + Phosphatidylglycerophosphate (dihexadecanoyl, n-C16:0) → Phosphatidylglycerol (dihexadecanoyl, n-C16:0) + Phosphate in the cytosol. Phosphatidylglycerol phosphate phosphatase (n-C16:0) (EC 3.1.3.27), encoded by JKJOLH_03560.
- CDP-1,2-dihexadecanoylglycerol + L-Serine → CMP + H+ + Phosphatidylserine (dihexadecanoyl, n-C16:0) in the cytosol. Phosphatidylserine syntase (n-C16:0) (EC 2.7.8.8), encoded by JKJOLH_02089.
- H+ + Phosphatidylserine (dihexadecanoyl, n-C16:0) → CO2 + Phosphatidylethanolamine (dihexadecanoyl, n-C16:0) in the cytosol. Phosphatidylserine decarboxylase (n-C16:0) (EC 4.1.1.65), encoded by JKJOLH_02088.
- H+ + Cis-octadec-11-enoyl-[acyl-carrier protein] (n-C18:1) + Phosphate → Acyl carrier protein + Octadecanoyl-phosphate (n-C18:1) in the cytosol. Acyl-(acyl carrier protein):phosphate acyltransferase (C18:1), encoded by JKJOLH_02623 and JKJOLH_03598.
- Glycerol 3-phosphate + Octadecanoyl-phosphate (n-C18:1) → 1-octadec-11-enoyl-sn-glycerol 3-phosphate + H+ + Phosphate in the cytosol. Acyl-phosphate:glycerol-3-phosphate acyltransferase (C18:1), encoded by JKJOLH_00964.
- 1-octadec-11-enoyl-sn-glycerol 3-phosphate + Cis-octadec-11-enoyl-[acyl-carrier protein] (n-C18:1) → Acyl carrier protein + 1,2-dioctadec-11-enoyl-sn-glycerol 3-phosphate in the cytosol. 1-octadec-7-enoyl-sn-glycerol 3-phosphate O-acyltransferase (n-C18:1) (EC 2.3.1.51), encoded by JKJOLH_00069.
- CTP + H+ + 1,2-dioctadec-11-enoyl-sn-glycerol 3-phosphate → CDP-1,2-dioctadec-11-enoylglycerol + Diphosphate in the cytosol. CDP-diacylglycerol synthetase (n-C18:1) (EC 2.7.7.41), encoded by JKJOLH_02096.
- CDP-1,2-dioctadec-11-enoylglycerol + Glycerol 3-phosphate → CMP + H+ + Phosphatidylglycerophosphate (dioctadec-11-enoyl, n-C18:1) in the cytosol. Phosphatidylglycerol synthase (n-C18:1) (EC 2.7.8.5), encoded by JKJOLH_02404.
- CDP-1,2-dioctadec-11-enoylglycerol + L-Serine → CMP + H+ + Phosphatidylserine (dioctadec-11-enoyl, n-C18:1) in the cytosol. Phosphatidylserine syntase (n-C18:1) (EC 2.7.8.8), no gene assigned.
- H+ + Phosphatidylserine (dioctadec-11-enoyl, n-C18:1) → CO2 + Phosphatidylethanolamine (dioctadec-11-enoyl, n-C18:1) in the cytosol. Phosphatidylserine decarboxylase (n-C18:1) (EC 4.1.1.65), encoded by JKJOLH_02088.
- 1,2-Diacyl-sn-glycerol (didodecanoyl, n-C12:0) + ATP → ADP + H+ + 1,2-didodecanoyl-sn-glycerol 3-phosphate in the cytosol. Diacylglycerol kinase (n-C12:0), no gene assigned.
- CTP + H+ + 1,2-didodecanoyl-sn-glycerol 3-phosphate → CDP-1,2-didodecanoylglycerol + Diphosphate in the cytosol. CDP-diacylglycerol synthetase (n-C12:0) (EC 2.7.7.41), encoded by JKJOLH_02096.
- CDP-1,2-didodecanoylglycerol + Glycerol 3-phosphate → CMP + H+ + Phosphatidylglycerophosphate (didodecanoyl, n-C12:0) in the cytosol. Phosphatidylglycerol synthase (n-C12:0) (EC 2.7.8.5), encoded by JKJOLH_02404.
- H2O + Phosphatidylglycerophosphate (didodecanoyl, n-C12:0) → Phosphatidylglycerol (didodecanoyl, n-C12:0) + Phosphate in the cytosol. Phosphatidylglycerol phosphate phosphatase (n-C14:0) (EC 3.1.3.27), no gene assigned.
- 1,2-Diacyl-sn-glycerol (ditetradecanoyl, n-C14:0) + ATP → ADP + H+ + 1,2-ditetradecanoyl-sn-glycerol 3-phosphate in the cytosol. Diacylglycerol kinase (n-C14:0), no gene assigned.
- CTP + H+ + 1,2-ditetradecanoyl-sn-glycerol 3-phosphate → CDP-1,2-ditetradecanoylglycerol + Diphosphate in the cytosol. CDP-diacylglycerol synthetase (n-C14:0) (EC 2.7.7.41), encoded by JKJOLH_02096.
- CDP-1,2-ditetradecanoylglycerol + Glycerol 3-phosphate → CMP + H+ + Phosphatidylglycerophosphate (ditetradecanoyl, n-C14:0) in the cytosol. Phosphatidylglycerol synthase (n-C14:0), encoded by JKJOLH_02404.
- H2O + Phosphatidylglycerophosphate (ditetradecanoyl, n-C14:0) → Phosphatidylglycerol (ditetradecanoyl, n-C14:0) + Phosphate in the cytosol. Phosphatidylglycerol phosphate phosphatase (n-C14:0), no gene assigned.
- 1,2-Diacyl-sn-glycerol (ditetradec-7-enoyl, n-C14:1) + ATP → ADP + H+ + 1,2-ditetradec-7-enoyl-sn-glycerol 3-phosphate in the cytosol. Diacylglycerol kinase (n-C14:1), no gene assigned.
- CTP + H+ + 1,2-ditetradec-7-enoyl-sn-glycerol 3-phosphate → CDP-1,2-ditetradec-7-enoylglycerol + Diphosphate in the cytosol. CDP-diacylglycerol synthetase (n-C14:1) (EC 2.7.7.41), encoded by JKJOLH_02096.
- CDP-1,2-ditetradec-7-enoylglycerol + Glycerol 3-phosphate → CMP + H+ + Phosphatidylglycerophosphate (ditetradec-7-enoyl, n-C14:1) in the cytosol. Phosphatidylglycerol synthase (n-C14:1), encoded by JKJOLH_02404.
- H2O + Phosphatidylglycerophosphate (ditetradec-7-enoyl, n-C14:1) → Phosphatidylglycerol (ditetradec-7-enoyl, n-C14:1) + Phosphate in the cytosol. Phosphatidylglycerol phosphate phosphatase (n-C14:1), no gene assigned.
- Sn-Glycero-3-phosphocholine + H2O → Choline + Glycerol 3-phosphate + H+ in the cytosol. Glycerophosphodiester phosphodiesterase (Glycerophosphocholine) (EC 3.1.4.2, 3.1.4.46), encoded by JKJOLH_03178.
- Glycerol 3-phosphate + Palmitoyl-ACP (n-C16:0ACP) → 1-hexadecanoyl-sn-glycerol 3-phosphate + Acyl carrier protein in the cytosol. Glycerol-3-phosphate acyltransferase (C16:0) (EC 2.3.1.15), encoded by JKJOLH_02623.
- Glycerol 3-phosphate + Cis-octadec-11-enoyl-[acyl-carrier protein] (n-C18:1) → 1-octadec-11-enoyl-sn-glycerol 3-phosphate + Acyl carrier protein in the cytosol. Glycerol-3-phosphate acyltransferase (C18:1) (EC 2.3.1.15), encoded by JKJOLH_02623.
- Dihydroxyacetone phosphate + H+ + NADH ⇌ Glycerol 3-phosphate + NAD+ in the cytosol. Glycerol 3 phosphate dehydrogenase  NAD (EC 1.1.1.8, 1.1.1.94), encoded by JKJOLH_03633.
- Glycerol 3-phosphate + Menaquinone 7 → Dihydroxyacetone phosphate + Menaquinol 7 in the cytosol. Glycerol 3 phosphate dehydrogenase  menaquinone 7, encoded by JKJOLH_02703.
- CDP-1,2-dihexadec-9-enoylglycerol + Glycerol 3-phosphate → CMP + H+ + Phosphatidylglycerophosphate (dihexadec-9-enoyl, n-C16:1) in the cytosol. Phosphatidylglycerol synthase (n-C16:1) (EC 2.7.8.5), encoded by JKJOLH_02404.
- CDP-1,2-dioctadecanoylglycerol + Glycerol 3-phosphate → CMP + H+ + Phosphatidylglycerophosphate (dioctadecanoyl, n-C18:0) in the cytosol. Phosphatidylglycerol synthase (n-C18:0) (EC 2.7.8.5), encoded by JKJOLH_02404.
- 2-octadec-11-enoyl-sn-glycerol 3-phosphate + H2O → Glycerol 3-phosphate + 2 H+ + Octadecenoate (n-C18:1) in the cytosol. Lysophospholipase L2 (2-acylglycerophosphotidate, n-C18:1), encoded by JKJOLH_03008.
- 2-Acyl-sn-glycero-3-phosphoethanolamine (n-C16:0) + H2O → Sn-Glycero-3-phosphoethanolamine + H+ + Hexadecanoate (n-C16:0) in the cytosol. Lysophospholipase L2 (2-acylglycerophosphoethanolamine, n-C16:0) (EC 3.1.1.5), encoded by JKJOLH_01750 or JKJOLH_03008.
- Sn-Glycero-3-phosphoethanolamine + H2O → Ethanolamine + Glycerol 3-phosphate + H+ in the cytosol. Glycerophosphodiester phosphodiesterase (Glycerophosphoethanolamine) (EC 3.1.4.2, 3.1.4.46), encoded by JKJOLH_03178.
- 2-Acyl-sn-glycero-3-phosphoethanolamine (n-C16:1) + H2O → Sn-Glycero-3-phosphoethanolamine + H+ + Hexadecenoate (n-C16:1) in the cytosol. Lysophospholipase L2 (2-acylglycerophosphoethanolamine, n-C16:1), encoded by JKJOLH_03008.
- 2-Acyl-sn-glycero-3-phosphoethanolamine (n-C18:1) + H2O → Sn-Glycero-3-phosphoethanolamine + H+ + Octadecenoate (n-C18:1) in the cytosol. Lysophospholipase L2 (2-acylglycerophosphoethanolamine, n-C18:1), encoded by JKJOLH_03008.
- 2-Acyl-sn-glycero-3-phosphoglycerol (n-C16:0) + H2O → Glycerophosphoglycerol + H+ + Hexadecanoate (n-C16:0) in the cytosol. Lysophospholipase L2 (2-acylglycerophosphoglycerol, n-C16:0), encoded by JKJOLH_03008.
- Glycerophosphoglycerol + H2O → Glycerol 3-phosphate + Glycerol + H+ in the cytosol. Glycerophosphodiester phosphodiesterase (Glycerophosphoglycerol) (EC 3.1.4.46), no gene assigned.
- 2-Acyl-sn-glycero-3-phosphoglycerol (n-C16:1) + H2O → Glycerophosphoglycerol + H+ + Hexadecenoate (n-C16:1) in the cytosol. Lysophospholipase L2 (2-acylglycerophosphoglycerol, n-C16:1), encoded by JKJOLH_03008.
- 2-Acyl-sn-glycero-3-phosphoglycerol (n-C18:1) + H2O → Glycerophosphoglycerol + H+ + Octadecenoate (n-C18:1) in the cytosol. Lysophospholipase L2 (2-acylglycerophosphoglycerol, n-C18:1), encoded by JKJOLH_03008.
- H2O + Phosphatidylglycerophosphate (didodecanoyl, n-C12:0) → Phosphatidylglycerol (didodecanoyl, n-C12:0) + Phosphate in the periplasm. Phosphatidylglycerol phosphate phosphatase (periplasm, n-C14:0) (EC 3.1.3.27), no gene assigned.
- 2 Phosphatidylglycerol (didodecanoyl, n-C12:0) ⇌ Cardiolipin (tetradodecanoyl, n-C12:0) + Glycerol in the periplasm. Cardiolipin synthase (periplasmic, n-C12:0), encoded by JKJOLH_00230 or JKJOLH_01445.
- Cardiolipin (tetradodecanoyl, n-C12:0) + H2O → H+ + 1,2-didodecanoyl-sn-glycerol 3-phosphate + Phosphatidylglycerol (didodecanoyl, n-C12:0) in the periplasm. Cardiolipin hydrolase (periplasm, n-C12:0), no gene assigned.
- H2O + 1,2-didodecanoyl-sn-glycerol 3-phosphate → 1,2-Diacyl-sn-glycerol (didodecanoyl, n-C12:0) + Phosphate in the periplasm. Phosphatidate phosphatase (periplasmic, n-C12:0), no gene assigned.
- 2 Phosphatidylglycerol (ditetradecanoyl, n-C14:0) ⇌ Cardiolipin (tetratetradecanoyl, n-C14:0) + Glycerol in the periplasm. Cardiolipin synthase (periplasmic, n-C14:0), encoded by JKJOLH_00230 or JKJOLH_01445.
- Cardiolipin (tetratetradecanoyl, n-C14:0) + H2O → H+ + 1,2-ditetradecanoyl-sn-glycerol 3-phosphate + Phosphatidylglycerol (ditetradecanoyl, n-C14:0) in the periplasm. Cardiolipin hydrolase (periplasm, n-C14:0), no gene assigned.
- H2O + 1,2-ditetradecanoyl-sn-glycerol 3-phosphate → 1,2-Diacyl-sn-glycerol (ditetradecanoyl, n-C14:0) + Phosphate in the periplasm. Phosphatidate phosphatase (periplasmic, n-C14:0), no gene assigned.
- 2 Phosphatidylglycerol (ditetradec-7-enoyl, n-C14:1) ⇌ Cardiolipin (tetratetradec-7-enoyl, n-C14:1) + Glycerol in the periplasm. Cardiolipin synthase (periplasmic, n-C14:1), encoded by JKJOLH_00230 or JKJOLH_01445.
- Cardiolipin (tetratetradec-7-enoyl, n-C14:1) + H2O → H+ + 1,2-ditetradec-7-enoyl-sn-glycerol 3-phosphate + Phosphatidylglycerol (ditetradec-7-enoyl, n-C14:1) in the periplasm. Cardiolipin hydrolase (periplasm, n-C14:1), no gene assigned.
- H2O + 1,2-ditetradec-7-enoyl-sn-glycerol 3-phosphate → 1,2-Diacyl-sn-glycerol (ditetradec-7-enoyl, n-C14:1) + Phosphate in the periplasm. Phosphatidate phosphatase (periplasmic, n-C14:1), no gene assigned.
- 2 Phosphatidylglycerol (dihexadec-9-enoyl, n-C16:1) ⇌ Cardiolipin (tetrahexadec-9-enoyl, n-C16:1) + Glycerol in the periplasm. Cardiolipin synthase (periplasmic, n-C16:1), encoded by JKJOLH_00230 or JKJOLH_01445.
- Cardiolipin (tetrahexadec-9-enoyl, n-C16:1) + H2O → H+ + 1,2-dihexadec-9-enoyl-sn-glycerol 3-phosphate + Phosphatidylglycerol (dihexadec-9-enoyl, n-C16:1) in the periplasm. Cardiolipin hydrolase (periplasm, n-C16:1), no gene assigned.
- H2O + 1,2-dihexadec-9-enoyl-sn-glycerol 3-phosphate → 1,2-Diacyl-sn-glycerol (dihexadec-9-enoyl, n-C16:1) + Phosphate in the periplasm. Phosphatidate phosphatase (periplasmic, n-C16:1), no gene assigned.
- H2O + Phosphatidylglycerol (dihexadec-9-enoyl, n-C16:1) → 2-Acyl-sn-glycero-3-phosphoglycerol (n-C16:1) + H+ + Hexadecenoate (n-C16:1) in the periplasm. Phospholipase A1 (phosphatidylglycerol, n-C16:1) (periplasm), no gene assigned.
- 2 Phosphatidylglycerol (dioctadecanoyl, n-C18:0) ⇌ Cardiolipin (tetraoctadecanoyl, n-C18:0) + Glycerol in the periplasm. Cardiolipin synthase (periplasmic, n-C18:0), encoded by JKJOLH_00230 or JKJOLH_01445.
- Cardiolipin (tetraoctadecanoyl, n-C18:0) + H2O → H+ + 1,2-dioctadecanoyl-sn-glycerol 3-phosphate + Phosphatidylglycerol (dioctadecanoyl, n-C18:0) in the periplasm. Cardiolipin hydrolase (periplasm, n-C18:0), no gene assigned.
- H2O + 1,2-dioctadecanoyl-sn-glycerol 3-phosphate → 1,2-Diacyl-sn-glycerol (dioctadecanoyl, n-C18:0) + Phosphate in the periplasm. Phosphatidate phosphatase (periplasmic, n-C18:0), no gene assigned.
- H2O + Phosphatidylglycerol (dioctadecanoyl, n-C18:0) → 2-Acyl-sn-glycero-3-phosphoglycerol (n-C18:0) + H+ + Octadecanoate (n-C18:0) in the periplasm. Phospholipase A1 (phosphatidylglycerol, n-C18:0) (periplasm), no gene assigned.
- H2O + Phosphatidylglycerophosphate (ditetradecanoyl, n-C14:0) → Phosphatidylglycerol (ditetradecanoyl, n-C14:0) + Phosphate in the periplasm. Phosphatidylglycerol phosphate phosphatase (periplasm, n-C14:0), no gene assigned.
- H2O + Phosphatidylglycerophosphate (ditetradec-7-enoyl, n-C14:1) → Phosphatidylglycerol (ditetradec-7-enoyl, n-C14:1) + Phosphate in the periplasm. Phosphatidylglycerol phosphate phosphatase (periplasm, n-C14:1), no gene assigned.
- H2O + Phosphatidylglycerophosphate (dihexadecanoyl, n-C16:0) → Phosphatidylglycerol (dihexadecanoyl, n-C16:0) + Phosphate in the periplasm. Phosphatidylglycerol phosphate phosphatase (periplasm, n-C16:0) (EC 3.1.3.27), no gene assigned.
- H2O + Phosphatidylglycerol (dihexadecanoyl, n-C16:0) → 2-Acyl-sn-glycero-3-phosphoglycerol (n-C16:0) + H+ + Hexadecanoate (n-C16:0) in the periplasm. Phospholipase A1 (phosphatidylglycerol, n-C16:0) (periplasm), no gene assigned.
- H2O + Phosphatidylglycerophosphate (dihexadec-9-enoyl, n-C16:1) → Phosphatidylglycerol (dihexadec-9-enoyl, n-C16:1) + Phosphate in the periplasm. Phosphatidylglycerol phosphate phosphatase (periplasm, n-C16:1) (EC 3.1.3.27), no gene assigned.
- H2O + Phosphatidylglycerophosphate (dioctadecanoyl, n-C18:0) → Phosphatidylglycerol (dioctadecanoyl, n-C18:0) + Phosphate in the periplasm. Phosphatidylglycerol phosphate phosphatase (periplasm, n-C18:0) (EC 3.1.3.27), no gene assigned.
- H2O + Phosphatidylglycerophosphate (dioctadec-11-enoyl, n-C18:1) → Phosphatidylglycerol (dioctadec-11-enoyl, n-C18:1) + Phosphate in the periplasm. Phosphatidylglycerol phosphate phosphatase (periplasm, n-C18:1) (EC 3.1.3.27), no gene assigned.
- H2O + Phosphatidylglycerol (dioctadec-11-enoyl, n-C18:1) → 2-Acyl-sn-glycero-3-phosphoglycerol (n-C18:1) + H+ + Vaccenic acid in the periplasm. Phospholipase A1  phosphatidylglycerol  n C181   periplasm, no gene assigned.
- H2O + Phosphatidylglycerol (dioctadec-11-enoyl, n-C18:1) → 1-Acyl-sn-glycero-3-phosphoglycerol (n-C18:1) + H+ + Vaccenic acid in the periplasm. Phospholipase A2  phosphatidylglycerol  n C181   periplasm, no gene assigned.
- 1-Acyl-sn-glycero-3-phosphoglycerol (n-C18:1) + H2O → Glycerophosphoglycerol + H+ + Vaccenic acid in the periplasm. Lysophospholipase L1  2 acylglycerophosphoglycerol  n C181   periplasm, encoded by JKJOLH_00501.
- H2O + 1,2-dioctadec-11-enoyl-sn-glycerol 3-phosphate → 2-octadec-11-enoyl-sn-glycerol 3-phosphate + Octadecenoate (n-C18:1) in the periplasm. Phospholipase A1 (phosphatidate, n-C18:1) (periplasm), no gene assigned.
- H2O + Phosphatidylethanolamine (ditetradec-7-enoyl, n-C14:1) → 2-Acyl-sn-glycero-3-phosphoethanolamine (n-C14:1) + H+ + Tetradecenoate (n-C14:1) in the periplasm. Phospholipase A1 (phosphatidylethanolamine, n-C14:1) (periplasm), no gene assigned.
- H2O + Phosphatidylethanolamine (dihexadecanoyl, n-C16:0) → 2-Acyl-sn-glycero-3-phosphoethanolamine (n-C16:0) + H+ + Hexadecanoate (n-C16:0) in the periplasm. Phospholipase A1 (phosphatidylethanolamine, n-C16:0) (periplasm) (EC 3.1.1.32), no gene assigned.
- H2O + Phosphatidylethanolamine (dihexadec-9enoyl, n-C16:1) → 2-Acyl-sn-glycero-3-phosphoethanolamine (n-C16:1) + H+ + Hexadecenoate (n-C16:1) in the periplasm. Phospholipase A1 (phosphatidylethanolamine, n-C16:1) (periplasm), no gene assigned.
- H2O + Phosphatidylethanolamine (dioctadecanoyl, n-C18:0) → 2-Acyl-sn-glycero-3-phosphoethanolamine (n-C18:0) + H+ + Octadecanoate (n-C18:0) in the periplasm. Phospholipase A1 (phosphatidylethanolamine, n-C18:0) (periplasm) (EC 3.1.1.32), no gene assigned.
- H2O + Phosphatidylethanolamine (dioctadec-11-enoyl, n-C18:1) → 2-Acyl-sn-glycero-3-phosphoethanolamine (n-C18:1) + H+ + Vaccenic acid in the periplasm. Phospholipase A1  phosphatidylethanolamine  n C181   periplasm, no gene assigned.
- H2O + Phosphatidylethanolamine (dioctadec-11-enoyl, n-C18:1) → 2-Acyl-sn-glycero-3-phosphoethanolamine (n-C18:1) + H+ + Octadecenoate (n-C18:1) in the periplasm. Phospholipase A1 (phosphatidylethanolamine, n-C18:1) (periplasm), no gene assigned.
- H2O + 1,2-dihexadecanoyl-sn-glycerol 3-phosphate → 1-hexadecanoyl-sn-glycerol 3-phosphate + H+ + Hexadecanoate (n-C16:0) in the periplasm. Phospholipase A2 (phosphatidate, n-C16:0) (periplasm) (EC 3.1.1.4), no gene assigned.
- 1-hexadecanoyl-sn-glycerol 3-phosphate + H2O → Glycerol 3-phosphate + H+ + Hexadecanoate (n-C16:0) in the periplasm. Lysophospholipase L1 (2-acylglycerophosphotidate, n-C16:0) (periplasm) (EC 3.1.1.5), no gene assigned.
- H2O + Phosphatidylethanolamine (dioctadec-11-enoyl, n-C18:1) → 1-Acyl-sn-glycero-3-phosphoethanolamine (n-C18:1) + H+ + Vaccenic acid in the periplasm. Phospholipase A2  phosphatidylethanolamine  n C181   periplasm, no gene assigned.
- 1-Acyl-sn-glycero-3-phosphoethanolamine (n-C18:1) + H2O → Sn-Glycero-3-phosphoethanolamine + H+ + Vaccenic acid in the periplasm. Lysophospholipase L1  2 acylglycerophosphoethanolamine  n C181   periplasm, encoded by JKJOLH_00501.
- 1,2-Diacyl-sn-glycerol (dihexadec-9-enoyl, n-C16:1) + ATP → ADP + H+ + 1,2-dihexadec-9-enoyl-sn-glycerol 3-phosphate in the cytosol. Diacylglycerol kinase (n-C16:1), no gene assigned.
- CTP + H+ + 1,2-dihexadec-9-enoyl-sn-glycerol 3-phosphate → CDP-1,2-dihexadec-9-enoylglycerol + Diphosphate in the cytosol. CDP-diacylglycerol synthetase (n-C16:1) (EC 2.7.7.41), encoded by JKJOLH_02096.
- CDP-1,2-dihexadec-9-enoylglycerol + L-Serine → CMP + H+ + Phosphatidylserine (dihexadec-9-enoyl, n-C16:1) in the cytosol. Phosphatidylserine syntase (n-C16:1) (EC 2.7.8.8), no gene assigned.
- H+ + Phosphatidylserine (dihexadec-9-enoyl, n-C16:1) → CO2 + Phosphatidylethanolamine (dihexadec-9enoyl, n-C16:1) in the cytosol. Phosphatidylserine decarboxylase (n-C16:1) (EC 4.1.1.65), encoded by JKJOLH_02088.
- H2O + 1,2-dihexadec-9-enoyl-sn-glycerol 3-phosphate → 1,2-Diacyl-sn-glycerol (dihexadec-9-enoyl, n-C16:1) + Phosphate in the cytosol. Phosphatidate phosphatase (n-C16:1), encoded by JKJOLH_03560.
- 1,2-Diacyl-sn-glycerol (dioctadecanoyl, n-C18:0) + ATP → ADP + H+ + 1,2-dioctadecanoyl-sn-glycerol 3-phosphate in the cytosol. Diacylglycerol kinase (n-C18:0), no gene assigned.
- CTP + H+ + 1,2-dioctadecanoyl-sn-glycerol 3-phosphate → CDP-1,2-dioctadecanoylglycerol + Diphosphate in the cytosol. CDP-diacylglycerol synthetase (n-C18:0) (EC 2.7.7.41), encoded by JKJOLH_02096.
- H2O + 1,2-dioctadecanoyl-sn-glycerol 3-phosphate → 1,2-Diacyl-sn-glycerol (dioctadecanoyl, n-C18:0) + Phosphate in the cytosol. Phosphatidate phosphatase (n-C18:0), encoded by JKJOLH_03560.